One subsystem of Buchnera_aphidicola_str._APS_(Acyrthosiphon_pisum)_SEED_model (dengxiao01/model_contorl), a genome-scale metabolic model of Buchnera aphidicola str. APS (Acyrthosiphon pisum): 8 reactions and 7 genes.
The model file names no subsystems; reactions are grouped by the subsystem or pathway that their identifiers have in BiGG, VMH, KEGG or MetaCyc, so a group may be only a fragment of its pathway.

- GTP + 3 H2O => 2,5-diamino-6-hydroxy-4-(5-phosphoribosylamino)-pyrimidine + diphosphate + 2 H(+) + formate in the cytoplasm. mnxr188167c3 (EC 3.5.4.25), encoded by peg.263.
- 2,5-diamino-6-hydroxy-4-(5-phosphoribosylamino)-pyrimidine + H(+) + H2O => 5-amino-6-(5-phospho-D-ribosylamino)uracil + NH4(+) in the cytoplasm. mnxr189560c3 (EC 3.5.4.26), encoded by peg.440 and peg.441.
- D-ribulose 5-phosphate => 1-deoxy-L-glycero-tetrulose 4-phosphate + H(+) + formate in the cytoplasm. mnxr190887c3 (EC 4.1.99.12), encoded by peg.263 and peg.64.
- 1-deoxy-L-glycero-tetrulose 4-phosphate + 5-amino-6-(D-ribitylamino)uracil <=> 6,7-dimethyl-8-(1-D-ribityl)lumazine + H(+) + phosphate + 2 H2O in the cytoplasm. mnxr190029c3 (EC 2.5.1.78), encoded by peg.438.
- 2 6,7-dimethyl-8-(1-D-ribityl)lumazine + H(+) => riboflavin + 5-amino-6-(D-ribitylamino)uracil in the cytoplasm. mnxr192030c3 (EC 2.5.1.9), encoded by peg.112.
- FMN + H(+) + ADP <=> riboflavin + ATP in the cytoplasm. mnxr192610c3 (EC 2.7.1.26), encoded by peg.150.
- FMN + H(+) + ATP => FAD + diphosphate in the cytoplasm. mnxr192639c3 (EC 2.7.7.2), encoded by peg.150.
- 5-amino-6-(5-phospho-D-ribitylamino)uracil + H2O => 5-amino-6-(D-ribitylamino)uracil + phosphate in the cytoplasm. mnxr96145c3 (EC 3.1.3.-, 3.1.3.104), no gene assigned.

Subsystem: Riboflavin metabolism